KBase model GCF_000981525.1: Cofactor and Prosthetic Group Biosynthesis
Organism: Pseudolactococcus piscium MKFS47
4 reactions and 2 genes.
The model file names no subsystems; reactions are grouped by the subsystem or pathway that their identifiers have in BiGG, VMH, KEGG or MetaCyc, so a group may be only a fragment of its pathway.

1. 2C-methyl-D-erythritol 2,4 cyclodiphosphate dehydratase
   NADH + H+ + 2-C-methyl-D-erythritol2-4-cyclodiphosphate => H2O + NAD + 1-Hydroxy-2-methyl-2-butenyl 4-diphosphate  (cytosol)
   Genes: LACPI_RS07800

2. thiazole phosphate synthesis
   ATP + L-Tyrosine + L-Cysteine + 1-deoxy-D-xylulose5-phosphate => H2O + CO2 + PPi + AMP + L-Alanine + 2 H+ + 4-Methyl-5--2-phosphoethyl-thiazole + 4-Hydroxy-benzylalcohol  (cytosol)
   Genes: LACPI_RS03065

3. S-adenosylmethione:2-demethylmenaquinone methyltransferase
   S-Adenosyl-L-methionine + 2-Demethylmenaquinone 8 => S-Adenosyl-homocysteine + H+ + Menaquinone 8  (cytosol)

4. 4-amino-2-methyl-5-phosphomethylpyrimidine synthetase
   H2O + NAD + AIR => NADH + 2 Formate + 4 H+ + 4-Amino-5-phosphomethyl-2-methylpyrimidine  (cytosol)

Genes: LACPI_RS07800, LACPI_RS03065